One subsystem of iUMNK88_1353 (pascalaldo/bigg_models_data), a genome-scale metabolic model of an organism or community that the file does not name: 22 reactions and 32 genes.
The model file names no subsystems; reactions are grouped by the subsystem or pathway that their identifiers have in BiGG, VMH, KEGG or MetaCyc, so a group may be only a fragment of its pathway.

1. enolase, EC 4.2.1.11
   D-Glycerate 2-phosphate ⇌ H2O + Phosphoenolpyruvate  (cytosol)
   Genes: UMNK88_3462

2. pyruvate kinase, EC 2.7.1.40
   ADP + H+ + Phosphoenolpyruvate → ATP + Pyruvate  (cytosol)
   Genes: UMNK88_2326 or UMNK88_2139

3. pyruvate dehydrogenase, EC 1.2.1, 1.2.1.51, 1.2.4.1
   Coenzyme A + Nicotinamide adenine dinucleotide + Pyruvate → Acetyl-CoA + CO2 + Nicotinamide adenine dinucleotide - reduced  (cytosol)
   Genes: UMNK88_112 and UMNK88_113 and UMNK88_114

4. phosphoenolpyruvate synthase, EC 2.7.9.2
   ATP + H2O + Pyruvate → AMP + 2 H+ + Phosphoenolpyruvate + Phosphate  (cytosol)
   Genes: UMNK88_2165

5. Glucose-1-phosphatase, EC 3.1.3.10
   D-Glucose 1-phosphate + H2O → D-Glucose + Phosphate  (periplasm)
   Genes: UMNK88_1157

6. phosphoglycerate mutase, EC 5.4.2.1, 5.4.2.11, 5.4.2.12
   D-Glycerate 2-phosphate ⇌ 3-Phospho-D-glycerate  (cytosol)
   Genes: UMNK88_4399 or UMNK88_5315 or UMNK88_793

7. phosphoglycerate kinase, EC 2.7.2.3
   3-Phospho-D-glycerate + ATP ⇌ 3-Phospho-D-glyceroyl phosphate + ADP  (cytosol)
   Genes: UMNK88_3622

8. glyceraldehyde-3-phosphate dehydrogenase, EC 1.2.1.12, 1.2.1.59
   Glyceraldehyde 3-phosphate + Nicotinamide adenine dinucleotide + Phosphate ⇌ 3-Phospho-D-glyceroyl phosphate + H+ + Nicotinamide adenine dinucleotide - reduced  (cytosol)
   Genes: UMNK88_2244

9. fructose 6-phosphate aldolase, EC 4.1.2
   D-Fructose 6-phosphate ⇌ Dihydroxyacetone + Glyceraldehyde 3-phosphate  (cytosol)
   Genes: UMNK88_865 or UMNK88_4785

10. fructose-bisphosphate aldolase, EC 4.1.2.13
   D-Fructose 1,6-bisphosphate ⇌ Dihydroxyacetone phosphate + Glyceraldehyde 3-phosphate  (cytosol)
   Genes: UMNK88_2640 or UMNK88_2238 or UMNK88_3621

11. triose-phosphate isomerase, EC 5.3.1.1
   Dihydroxyacetone phosphate ⇌ Glyceraldehyde 3-phosphate  (cytosol)
   Genes: UMNK88_4756

12. fructose-bisphosphatase, EC 3.1.3.11
   D-Fructose 1,6-bisphosphate + H2O → D-Fructose 6-phosphate + Phosphate  (cytosol)
   Genes: UMNK88_4762 or UMNK88_5178 or UMNK88_3626

13. phosphofructokinase, EC 2.7.1.11
   ATP + D-Fructose 6-phosphate → ADP + D-Fructose 1,6-bisphosphate + H+  (cytosol)
   Genes: UMNK88_4753 or UMNK88_2187

14. glucose-6-phosphate isomerase, EC 5.3.1.9
   D-Glucose 6-phosphate ⇌ D-Fructose 6-phosphate  (cytosol)
   Genes: UMNK88_4877

15. glucose-6-phosphate phosphatase, EC 3.1.3.58, 3.1.3.9
   D-Glucose 6-phosphate + H2O → D-Glucose + Phosphate  (cytosol)
   Genes: UMNK88_862

16. hexokinase (D-glucose:ATP), EC 2.7.1.1, 2.7.1.2
   ATP + D-Glucose → ADP + D-Glucose 6-phosphate + H+  (cytosol)
   Genes: UMNK88_2988

17. 1,4-alpha-glucan branching enzyme (glycogen -> bglycogen), EC 2.4.1.18
   Glycogen → branching glycogen  (cytosol)
   Genes: UMNK88_4202

18. glycogen phosphorylase, EC 2.4.1.1
   branching glycogen + Phosphate → D-Glucose 1-phosphate  (cytosol)
   Genes: UMNK88_4185

19. glucose-1-phosphate adenylyltransferase, EC 2.7.7.27
   ATP + D-Glucose 1-phosphate + H+ → ADPglucose + Diphosphate  (cytosol)
   Genes: UMNK88_4200

20. glycogen synthase (ADPGlc), EC 2.4.1.21
   ADPglucose → ADP + Glycogen + H+  (cytosol)
   Genes: UMNK88_4199

21. glycogen phosphorylase
   Glycogen + Phosphate → D-Glucose 1-phosphate  (cytosol)
   Genes: UMNK88_4185

22. glycogen debranching enzyme (bglycogen -> glycogen), EC 2.4.1.18
   branching glycogen → Glycogen  (cytosol)
   Genes: UMNK88_4201

Genes: UMNK88_3462, UMNK88_865, UMNK88_4785, UMNK88_2640, UMNK88_2238, UMNK88_3621, UMNK88_4762, UMNK88_5178, UMNK88_3626, UMNK88_1157, UMNK88_862, UMNK88_2244, UMNK88_4202, UMNK88_4185, UMNK88_4199, UMNK88_4201, UMNK88_4200, UMNK88_2988, UMNK88_112, UMNK88_113, UMNK88_114, UMNK88_4753, UMNK88_2187, UMNK88_4877, UMNK88_3622, UMNK88_4399, UMNK88_5315, UMNK88_793, UMNK88_2165, UMNK88_2326, UMNK88_2139, UMNK88_4756

Subsystem: Glycolysis / Gluconeogenesis